Nucleotide metabolism in Homo sapiens
Subsystem of Generic genome-scale metabolic model of Homo sapiens (QuantitativeBiology/ai-hackathon-humangem), a genome-scale metabolic model of Homo sapiens. It holds 125 reactions and 148 genes.

1. ADPribose Diphosphatase, Mitochondrial (MAR00062), EC 3.6.1.13
   ADP-ribose + H2O => AMP + 2 H+ + ribose-5-phosphate  (mitochondria)
   Genes: NUDT9
   Evidence: PMID 12427752, 12948489, 15347676
   MetaNetX MNXR152014

2. deoxyuridine triphosphatase (dUDP) (MAR03965), EC 3.6.1.23
   dUDP + H2O => dUMP + H+ + Pi  (cytosol)
   Genes: DUT
   Rhea 64973, 64972; MetaNetX MNXR101932

3. ATP:dUMP phosphotransferase (MAR03968), EC 2.7.4.9
   ADP + dUDP <=> ATP + dUMP  (cytosol)
   Rhea 30658, 30655; KEGG R02098; MetaNetX MNXR105160

4. ATP diphosphohydrolase (diphosphate-forming) (MAR03966), EC 3.6.1.9
   ATP + H2O => AMP + H+ + PPi  (mitochondria)
   Rhea 14246, 14245; KEGG R00087; MetaNetX MNXR145807

5. ADP phosphohydrolase (MAR03999), EC 3.6.1.5
   ADP + H2O => AMP + H+ + Pi  (extracellular)
   Genes: ENTPD1 or ENTPD3 or ENTPD8
   Evidence: PMID 11278936
   Rhea 61437, 61436; KEGG R00122; MetaNetX MNXR96129

6. ATP:CMP phosphotransferase (MAR04026), EC 2.7.4.14
   ADP + CDP <=> ATP + CMP  (mitochondria)
   Genes: CMPK2
   Evidence: PMID 10462544, 11912132, 132087, 7581800, 8867780
   Rhea 11603, 11600; KEGG R00512; MetaNetX MNXR190870

7. ATP:thymidine 5'-phosphotransferase (MAR04054), EC 2.7.1.21
   ATP + thymidine => ADP + dTMP + H+  (cytosol)
   Genes: TK1
   Evidence: PMID 1063125, 14519855, 3457791
   Rhea 19130, 19129; KEGG R01567; MetaNetX MNXR104885

8. UTP phosphohydrolase (MAR04061), EC 3.6.1.39, 3.6.1.5
   H2O + UTP => H+ + Pi + UDP  (extracellular)
   Genes: ENTPD1 or ENTPD3 or ENTPD8
   Evidence: PMID 15652174, 16752921, 17095758
   Rhea 64901, 64900; KEGG R00159; MetaNetX MNXR188499

9. ATP:adenosine 5'-phosphotransferase (MAR04083), EC 2.7.1.20
   adenosine + ATP => ADP + AMP + H+  (mitochondria)
   Genes: ADK or DCK
   Rhea 20825, 20824; KEGG R00185; MetaNetX MNXR190585

10. GTP phosphohydrolase (MAR04136), EC 3.6.5.1, 3.6.5.2, 3.6.5.3, 3.6.5.4, 3.6.5.5, 3.6.5.6
   GTP + H2O => GDP + H+ + Pi  (extracellular)
   Genes: ENTPD2 or DNM2 or DNM1L or DNM1 or ENTPD1 or EFL1 or EEF1A1 or GFM2 or EEF2 or ENTPD3 or GFM1 or CANT1 or ENTPD5 or ENTPD8 or ENTPD4 or ENTPD6 or DNM3
   Evidence: PMID 15652174, 16752921, 17095758
   Rhea 19670, 19669; KEGG R00335; MetaNetX MNXR188537

11. ATP:cytidine 5'-phosphotransferase (MAR04180), EC 2.7.1.48
   ATP + cytidine => ADP + CMP + H+  (cytosol)
   Genes: UCK1 or UCK2 or UCKL1
   Evidence: PMID 132087, 64250
   Rhea 24675, 24674; KEGG R00513; MetaNetX MNXR190860

12. ATP:sulfate adenylyltransferase (MAR04185), EC 2.7.7.4
   ATP + H+ + sulfate => adenylyl sulfate + PPi  (cytosol)
   Genes: PAPSS1 or PAPSS2
   Evidence: PMID 10679223
   Rhea 18133; KEGG R00529; MetaNetX MNXR188820

13. ATP:adenylylsulfate 3'-phosphotransferase (MAR04186), EC 2.7.1.25
   adenylyl sulfate + ATP => ADP + H+ + PAPS  (cytosol)
   Genes: PAPSS1 or PAPSS2
   Evidence: PMID 10679223, 11931637
   Rhea 24152; KEGG R00509; MetaNetX MNXR190488

14. IDP phosphohydrolase (MAR04342), EC 3.6.1.5, 3.6.1.6
   H2O + IDP => H+ + IMP + Pi  (extracellular)
   Genes: ENTPD2 or ENTPD1 or ENTPD3 or CANT1 or ENTPD5 or ENTPD8 or ENTPD4 or ENTPD6
   Evidence: PMID 15652174, 16752921, 17095758
   Rhea 35208, 35207; KEGG R00961; MetaNetX MNXR189674

15. 5,6-dihydrouracil:NAD+ oxidoreductase (MAR04344), EC 1.3.1.1
   5,6-Dihydrouracil + NAD+ <=> H+ + NADH + uracil  (cytosol)
   Evidence: PMID 1260500
   Rhea 20192, 20189; KEGG R00977; MetaNetX MNXR198960

16. deoxyuridine:orthophosphate 2-deoxy-D-ribosyltransferase (MAR04680), EC 2.4.2.3
   2-deoxy-D-ribose-1-phosphate + uracil => deoxyuridine + Pi  (cytosol)
   Genes: UPP2 or UPP1
   Evidence: PMID 14038100, 14156740, 6198074, 7838140
   Rhea 22824; KEGG R02484; MetaNetX MNXR198302 Closed in the default model.

17. ATP:deoxyuridine 5'-phosphotransferase (MAR04641), EC 2.7.1.21
   ATP + deoxyuridine => ADP + dUMP + H+  (cytosol)
   Genes: TK1
   Evidence: PMID 1063125, 16630572, 3457791
   Rhea 28206; KEGG R02099; MetaNetX MNXR97817

18. ATP:thymidine 5'-phosphotransferase (MAR04483), EC 2.7.1.21
   ATP + thymidine => ADP + dTMP + H+  (mitochondria)
   Genes: TK2
   Evidence: PMID 1063125, 14519855, 3457791
   Rhea 19130, 19129; KEGG R01567; MetaNetX MNXR104885

19. dCDP nucleotidohydrolase (MAR04516), EC 3.6.1.12
   dCDP + H2O => dCMP + H+ + Pi  (cytosol)
   Genes: DCTPP1
   Evidence: PMID 6121703
   Rhea 64953, 64952; KEGG R01667; MetaNetX MNXR101930

20. dCMP aminohydrolase (MAR04507), EC 3.5.4.12
   dCMP + H2O => dUMP + NH3  (cytosol)
   Genes: DCTD
   Evidence: PMID 8448179
   Rhea 22925, 22924; KEGG R01663; MetaNetX MNXR155691

21. UMP/CMP kinase (dCDP) (MAR08450), EC 2.7.4.14
   dCDP + dGDP <=> dCMP + dGTP  (cytosol)
   MetaNetX MNXR97049

22. cytidine/uridine monophosphate kinase (dCDP) (MAR08452), EC 2.7.4.14
   2 dCDP <=> dCMP + dCTP  (cytosol)
   Genes: CMPK1
   MetaNetX MNXR97050

23. cytidine/uridine monophosphate kinase (dADP) (MAR08454), EC 2.7.4.14
   dADP + dCDP <=> dATP + dCMP  (cytosol)
   Genes: CMPK1
   MetaNetX MNXR97051

24. cytidine/uridine monophosphate kinase (dADP) (MAR07869), EC 2.7.4.14
   dADP + UDP <=> dATP + UMP  (cytosol)
   Genes: CMPK1
   MetaNetX MNXR105122

25. cytidine/uridine monophosphate kinase (CDP) (MAR08469), EC 2.7.4.14
   CDP + dADP <=> CMP + dATP  (cytosol)
   Genes: CMPK1
   MetaNetX MNXR97059

26. cytidine/uridine monophosphate kinase (CDP) (MAR07863), EC 2.7.4.14
   CDP + UDP <=> CTP + UMP  (cytosol)
   Genes: CMPK1
   MetaNetX MNXR105119

27. cytidine/uridine monophosphate kinase (CDP) (MAR08463), EC 2.7.4.14
   CDP + dCDP <=> CTP + dCMP  (cytosol)
   Genes: CMPK1
   MetaNetX MNXR97054

28. cytidine/uridine monophosphate kinase (CDP) (MAR08465), EC 2.7.4.14
   2 CDP <=> CMP + CTP  (cytosol)
   Genes: CMPK1
   MetaNetX MNXR96876

29. cytidine/uridine monophosphate kinase (dCDP) (MAR08456), EC 2.7.4.14
   dCDP + UDP <=> dCMP + UTP  (cytosol)
   Genes: CMPK1
   MetaNetX MNXR97052

30. cytidine/uridine monophosphate kinase (UDP) (MAR07865), EC 2.7.4.14
   2 UDP <=> UMP + UTP  (cytosol)
   Genes: CMPK1
   Rhea 78331; MetaNetX MNXR105120

31. cytidine/uridine monophosphate kinase (GDP) (MAR07867), EC 2.7.4.14
   GDP + UDP <=> GTP + UMP  (cytosol)
   Genes: CMPK1
   MetaNetX MNXR105121

32. cytidine/uridine monophosphate kinase (dCDP) (MAR07871), EC 2.7.4.14
   dCDP + UDP <=> dCTP + UMP  (cytosol)
   Genes: CMPK1
   MetaNetX MNXR105123

33. cytidine/uridine monophosphate kinase (CDP) (MAR08471), EC 2.7.4.14
   CDP + dCDP <=> CMP + dCTP  (cytosol)
   Genes: CMPK1
   MetaNetX MNXR97060

34. cytidine/uridine monophosphate kinase (dGDP) (MAR07873), EC 2.7.4.14
   dGDP + UDP <=> dGTP + UMP  (cytosol)
   Genes: CMPK1
   MetaNetX MNXR105124

35. cytidine/uridine monophosphate kinase (CDP) (MAR08448), EC 2.7.4.14
   CDP + dGDP <=> CMP + dGTP  (cytosol)
   Genes: CMPK1
   MetaNetX MNXR97048

36. cytidine/uridine monophosphate kinase (CDP) (MAR08467), EC 2.7.4.14
   CDP + UDP <=> CMP + UTP  (cytosol)
   Genes: CMPK1
   MetaNetX MNXR97058

37. ATP:deoxyguanosine 5'-phosphotransferase (MAR04601), EC 2.7.1.113
   ATP + deoxyguanosine => ADP + dGMP + H+  (mitochondria)
   Genes: DGUOK
   Evidence: PMID 15748706
   Rhea 19201; KEGG R01967; MetaNetX MNXR153330

38. dADP to dATP conversion (MAR08481)
   dADP + dGDP <=> dATP + dGMP  (mitochondria)
   MetaNetX MNXR97321

39. ATP:deoxyadenosine 5'-phosphotransferase (MAR04633), EC 2.7.1.76
   ATP + deoxyadenosine => ADP + dAMP + H+  (cytosol)
   Evidence: PMID 11812127, 202960
   Rhea 23452; KEGG R02089; MetaNetX MNXR97079

40. 10-formyltetrahydrofolate:5'-phosphoribosylglycinamide formyltransferase (MAR04806), EC 2.1.2.2
   10-formyl-THF + GAR => H+ + N-formyl-GAR + THF  (cytosol)
   Genes: GART
   Evidence: PMID 11381136, 4084560, 9265631
   Rhea 15053; KEGG R04325; MetaNetX MNXR165700

41. Guanosine aminohydrolase (MAR05394), EC 3.5.4.15
   guanosine + H2O => NH3 + xanthosine  (cytosol)
   Evidence: PMID 10348987, 14725335
   Rhea 12861; KEGG R02145; MetaNetX MNXR189072

42. polyribonucleotide nucleotidyltransferase (RNA) (MAR07162), EC 2.7.7.8
   Pi + RNA => 0.18 ADP + 0.3 CDP + 0.34 GDP + 0.18 UDP  (cytosol)
   Genes: (POLR3G or POLR3GL) and (PAPOLA or PAPOLG or TENT2 or PAPOLB) and (TUT7 or TUT4 or TUT1) and POLR2J and POLR3B and POLR2B and POLR3E and POLR1H and POLR1A and POLR2E and POLRMT and POLR2F and POLR3H and POLR2C and POLR2I and MTPAP and POLR1B and POLR3F and POLR1E and POLR2D and POLR2K and POLR3A and POLR3K and POLR2H and POLR2G and POLR3D and POLR1C and POLR2L and POLR2A and POLR3C and POLR1D

43. cytidine/uridine monophosphate kinase (CDP) (MAR03967), EC 2.7.4.14
   CDP + GDP <=> CMP + GTP  (cytosol)
   Genes: CMPK1
   Rhea 79855; MetaNetX MNXR97056

44. ATP:CMP phosphotransferase (MAR04024), EC 2.7.4.14, 2.7.4.25
   ADP + CDP <=> ATP + CMP  (cytosol)
   Genes: CMPK1
   Evidence: PMID 10462544, 11912132, 132087, 7581800, 8867780
   Rhea 11603, 11600; KEGG R00512; MetaNetX MNXR190870

45. exodeoxyribonuclease III (RNA) (MAR07164), EC 3.1.11.2
   H2O + RNA => 0.18 AMP + 0.3 CMP + 0.34 GMP + H+ + 0.18 UMP  (cytosol)
   Genes: (RAD1 and RAD9A) or TREX2 or TREX1

46. adenosine 5'-monophosphate phosphohydrolase (MAR07713), EC 3.1.3.5
   AMP + H2O => adenosine + Pi  (lysosome)
   Genes: NT5C2 or NT5C1A or NT5E or NT5C3B or NT5C1B
   Rhea 29376, 29375; KEGG R00183; MetaNetX MNXR188533

47. uridine 5'-monophosphate phosphohydrolase (MAR07716), EC 3.1.3.5
   H2O + UMP => Pi + uridine  (lysosome)
   Genes: NT5C2 or NT5C1A or NT5C3A or NT5E or NT5C3B or NT5C1B or NT5M
   Rhea 29360, 29359; KEGG R00963; MetaNetX MNXR188529

48. cytidine-5'-monophosphate phosphohydrolase (MAR07721), EC 3.1.3.5
   CMP + H2O => cytidine + Pi  (lysosome)
   Genes: NT5C2 or NT5C1A or NT5C3A or NT5E or NT5C3B or NT5C1B
   Rhea 29368, 29367; KEGG R00511; MetaNetX MNXR188531

49. thymidylate 5'-phosphohydrolase (MAR07725), EC 3.1.3.-
   dTMP + H2O => Pi + thymidine  (lysosome)
   Genes: NT5C1A or NT5C or NT5E or NT5C1B or NT5M
   Rhea 11081, 11080; KEGG R01569; MetaNetX MNXR102035

50. guanosine 5'-monophosphate phosphohydrolase (MAR07728), EC 3.1.3.5
   GMP + H2O => guanosine + Pi  (lysosome)
   Genes: NT5C2 or NT5C1A or NT5C3A or NT5C or NT5E or NT5C3B or NT5C1B
   Rhea 27715, 27714; KEGG R01227; MetaNetX MNXR188143

51. adenylate kinase (ADP) (MAR07800), EC 2.7.4.3
   ADP + GDP => AMP + GTP  (cytosol)
   Genes: AK5
   Rhea 29866, 29863; MetaNetX MNXR190581 Closed in the default model.

52. adenylate kinase (ADP) (MAR07801), EC 2.7.4.10
   ADP + GDP <=> AMP + GTP  (mitochondria)
   Genes: AK3
   Rhea 29866, 29863; MetaNetX MNXR190581

53. adenylate kinase (dADP) (MAR07802), EC 2.7.4.3
   2 dADP => dAMP + dATP  (cytosol)
   Genes: AK5
   Rhea 78311; MetaNetX MNXR95454 Closed in the default model.

54. cytidine/uridine monophosphate kinase (UDP) (MAR07866), EC 2.7.4.14
   2 UDP <=> UMP + UTP  (nucleus)
   Genes: CMPK1
   Rhea 78331; MetaNetX MNXR105120

55. cytidine/uridine monophosphate kinase (CDP) (MAR07864), EC 2.7.4.14
   CDP + UDP <=> CTP + UMP  (nucleus)
   Genes: CMPK1
   MetaNetX MNXR105119

56. nucleoside-triphosphate:RNA nucleotidyltransferase (DNA-directed) (MAR07161), EC 2.7.7.6, 2.7.7.19, 2.7.7.52
   0.18 ATP + 0.3 CTP + 0.34 GTP + 0.18 UTP => PPi + RNA  (nucleus)
   Genes: (POLR3G or POLR3GL) and (PAPOLA or PAPOLG or TENT2 or PAPOLB) and (TUT7 or TUT4 or TUT1) and POLR2J and POLR3B and POLR2B and POLR3E and POLR1H and POLR1A and POLR2E and POLRMT and POLR2F and POLR3H and POLR2C and POLR2I and MTPAP and POLR1B and POLR3F and POLR1E and POLR2D and POLR2K and POLR3A and POLR3K and POLR2H and POLR2G and POLR3D and POLR1C and POLR2L and POLR2A and POLR3C and POLR1D
   Rhea 21248; KEGG R00444

57. ATP:CDP phosphotransferase (MAR07885), EC 2.7.4.6
   ADP + CTP <=> ATP + CDP  (nucleus)
   Genes: NME1 or NME2
   Rhea 25240, 25237; KEGG R00570; MetaNetX MNXR188503

58. cytidine/uridine monophosphate kinase (CDP) (MAR08449), EC 2.7.4.14
   CDP + dGDP <=> CMP + dGTP  (nucleus)
   Genes: CMPK1
   MetaNetX MNXR97048

59. Deoxynucleoside triphosphate:DNA deoxynucleotidyltransferase (MAR07160), EC 2.7.7.7
   0.3 dATP + 0.2 dCTP + 0.2 dGTP + 0.3 dTTP => DNA + PPi  (nucleus)
   Genes: (POLE4 and POLE3) or (POLD1 and POLD3 and POLD2 and POLD4) or (POLA2 and POLA1) or (POLA2 and POLD1 and POLD3 and POLE2 and POLA1 and POLD2 and POLE4 and POLE3 and POLD4 and POLE) or REV3L or POLQ or POLB or POLI or RFC5 or TENT4A or POLK or POLM or POLN or POLG or POLL or POLH or POLG2
   Rhea 22508; KEGG R00379

60. exodeoxyribonuclease III (DNA) (MAR07163), EC 3.1.11.2
   DNA + H2O => 0.3 dAMP + 0.2 dCMP + 0.2 dGMP + 0.3 dTMP + H+  (nucleus)
   Genes: (RAD1 and RAD9A) or TREX2 or TREX1

61. cytidine/uridine monophosphate kinase (dCDP) (MAR08451), EC 2.7.4.14
   dCDP + dGDP <=> dCMP + dGTP  (nucleus)
   Genes: CMPK1
   MetaNetX MNXR97049

62. cytidine/uridine monophosphate kinase (dCDP) (MAR08453), EC 2.7.4.14
   2 dCDP <=> dCMP + dCTP  (nucleus)
   Genes: CMPK1
   MetaNetX MNXR97050

63. cytidine/uridine monophosphate kinase (dADP) (MAR08455), EC 2.7.4.14
   dADP + dCDP <=> dATP + dCMP  (nucleus)
   Genes: CMPK1
   MetaNetX MNXR97051

64. cytidine/uridine monophosphate kinase (dADP) (MAR07870), EC 2.7.4.14
   dADP + UDP <=> dATP + UMP  (nucleus)
   Genes: CMPK1
   MetaNetX MNXR105122

65. ATP:dADP phosphotransferase (MAR07892), EC 2.7.4.6
   ADP + dATP <=> ATP + dADP  (nucleus)
   Genes: NME1 or NME2
   Rhea 27677, 27674; KEGG R01137; MetaNetX MNXR101940

66. cytidine/uridine monophosphate kinase (CDP) (MAR08470), EC 2.7.4.14
   CDP + dADP <=> CMP + dATP  (nucleus)
   Genes: CMPK1
   MetaNetX MNXR97059

67. cytidine/uridine monophosphate kinase (GDP) (MAR07868), EC 2.7.4.14
   GDP + UDP <=> GTP + UMP  (nucleus)
   Genes: CMPK1
   MetaNetX MNXR105121

68. cytidine/uridine monophosphate kinase (dCDP) (MAR07872), EC 2.7.4.14
   dCDP + UDP <=> dCTP + UMP  (nucleus)
   Genes: CMPK1
   MetaNetX MNXR105123

69. ATP:dCDP phosphotransferase (MAR07891), EC 2.7.4.6
   ADP + dCTP <=> ATP + dCDP  (nucleus)
   Genes: NME1 or NME2
   Rhea 27681, 27678; KEGG R02326; MetaNetX MNXR101939

70. cytidine/uridine monophosphate kinase (dCDP) (MAR08457), EC 2.7.4.14
   dCDP + UDP <=> dCMP + UTP  (nucleus)
   Genes: CMPK1
   MetaNetX MNXR97052

71. ATP:dCMP phosphotransferase (MAR08459), EC 2.7.4.14
   ADP + dCDP <=> ATP + dCMP  (nucleus)
   Genes: CMPK1
   Rhea 25097, 25094; KEGG R01665; MetaNetX MNXR97053

72. cytidine/uridine monophosphate kinase (CDP) (MAR08460), EC 2.7.4.14
   CDP + dCDP <=> CTP + dCMP  (nucleus)
   Genes: CMPK1
   MetaNetX MNXR97054

73. cytidine/uridine monophosphate kinase (CDP) (MAR08466), EC 2.7.4.14
   2 CDP <=> CMP + CTP  (nucleus)
   Genes: CMPK1
   MetaNetX MNXR96876

74. cytidine/uridine monophosphate kinase (dCDP) (MAR08462), EC 2.7.4.14
   dCDP + GDP <=> dCMP + GTP  (nucleus)
   Genes: CMPK1
   MetaNetX MNXR97057

75. ATP:deoxycitidine 5'-phosphotransferase (MAR08478), EC 2.7.1.74
   ADP + dCMP + H+ <=> ATP + deoxycytidine  (nucleus)
   Genes: DCK
   Rhea 46040; KEGG R01666; MetaNetX MNXR95433

76. deoxycytidine kinase (dCMP) (MAR08479), EC 2.7.1.74
   dCMP + H+ + UDP <=> deoxycytidine + UTP  (nucleus)
   Genes: DCK
   Rhea 46036; MetaNetX MNXR190890

77. deoxycytidine aminohydrolase (MAR08480), EC 3.5.4.5
   deoxycytidine + H2O => deoxyuridine + NH3  (nucleus)
   Genes: AICDA
   Rhea 13433; KEGG R02485; MetaNetX MNXR97207 Closed in the default model.

78. ATP:UDP phosphotransferase (MAR07884), EC 2.7.4.6
   ADP + UTP <=> ATP + UDP  (nucleus)
   Genes: NME1 or NME2
   Rhea 25101, 25098; KEGG R00156; MetaNetX MNXR188501

79. cytidine/uridine monophosphate kinase (CDP) (MAR08468), EC 2.7.4.14
   CDP + UDP <=> CMP + UTP  (nucleus)
   Genes: CMPK1
   MetaNetX MNXR97058

80. cytidine/uridine monophosphate kinase (CDP) (MAR08472), EC 2.7.4.14
   CDP + dCDP <=> CMP + dCTP  (nucleus)
   Genes: CMPK1
   MetaNetX MNXR97060

81. cytidine/uridine monophosphate kinase (dGDP) (MAR07874), EC 2.7.4.14
   dGDP + UDP <=> dGTP + UMP  (nucleus)
   Genes: CMPK1
   MetaNetX MNXR105124

82. ATP:dGDP phosphotransferase (MAR07888), EC 2.7.4.6
   ADP + dGTP <=> ATP + dGDP  (nucleus)
   Genes: NME1 or NME2
   Rhea 27693, 27690; KEGG R01857; MetaNetX MNXR96118

83. ATP:UMP phosphotransferase (MAR07876), EC 2.7.4.14
   ADP + UDP <=> ATP + UMP  (nucleus)
   Genes: CMPK1
   Rhea 24403, 24400; KEGG R00158; MetaNetX MNXR188974

84. ATP:CMP phosphotransferase (MAR08458), EC 2.7.4.14
   ADP + CDP <=> ATP + CMP  (nucleus)
   Genes: CMPK1
   Rhea 11603, 11600; KEGG R00512; MetaNetX MNXR190870

85. cytidine/uridine monophosphate kinase (CDP) (MAR08464), EC 2.7.4.14
   CDP + GDP <=> CMP + GTP  (nucleus)
   Genes: CMPK1
   Rhea 79855; MetaNetX MNXR97056

86. ATP:UMP phosphotransferase (MAR07875), EC 2.7.4.14
   ADP + UDP <=> ATP + UMP  (mitochondria)
   Genes: CMPK2
   Rhea 24403, 24400; KEGG R00158; MetaNetX MNXR188974

87. uridine 5'-monophosphate phosphohydrolase (MAR07717), EC 3.1.3.5
   H2O + UMP => Pi + uridine  (mitochondria)
   Genes: NT5C2 or NT5C1A or NT5C3A or NT5C or NT5E or NT5C3B or NT5C1B or NT5M
   Rhea 29360, 29359; KEGG R00963; MetaNetX MNXR188529

88. ATP:dIDP phosphotransferase (MAR07878), EC 2.7.4.6
   ADP + dITP <=> ATP + dIDP  (cytosol)
   Genes: NME3 or NME4 or NME7 or NME6 or NME1 or NME2
   Rhea 30942, 30939; KEGG R03530; MetaNetX MNXR145773

89. inosine triphosphatase (dITP) (MAR07879), EC 3.6.1.9
   dITP + H2O => dIMP + H+ + PPi  (cytosol)
   Genes: ITPA
   Rhea 28343, 28342; KEGG R03531; MetaNetX MNXR145805

90. 5', 3'-nucleotidase (dIMP) (MAR07880), EC 3.1.3.-
   dIMP + H2O => deoxyinosine + Pi  (cytosol)
   Genes: NT5C
   Rhea 29383; KEGG R12958; MetaNetX MNXR102031

91. ATP:dIDP phosphotransferase (MAR07881), EC 2.7.4.6
   ADP + dITP <=> ATP + dIDP  (nucleus)
   Genes: NME1 or NME2
   Rhea 30942, 30939; KEGG R03530; MetaNetX MNXR145773

92. ATP:GDP phosphotransferase (MAR07882), EC 2.7.4.6
   ADP + GTP <=> ATP + GDP  (nucleus)
   Genes: NME1 or NME2
   Rhea 27689, 27686; KEGG R00330; MetaNetX MNXR190718

93. ATP:UDP phosphotransferase (MAR07883), EC 2.7.4.6
   ADP + UTP <=> ATP + UDP  (mitochondria)
   Genes: NME3 or NME4 or AK9 or NME6 or NME1 or NME2
   Rhea 25101, 25098; KEGG R00156; MetaNetX MNXR188501

94. ATP:dTDP phosphotransferase (MAR07886), EC 2.7.4.6
   ADP + dTTP <=> ATP + dTDP  (mitochondria)
   Genes: NME3 or NME4 or NME7 or AK9 or NME6 or NME1 or NME2
   Rhea 27685, 27682; KEGG R02093; MetaNetX MNXR101937

95. ATP:dTDP phosphotransferase (MAR07887), EC 2.7.4.6
   ADP + dTTP <=> ATP + dTDP  (nucleus)
   Genes: NME1 or NME2
   Rhea 27685, 27682; KEGG R02093; MetaNetX MNXR101937

96. ATP:dUDP phosphotransferase (MAR07889), EC 2.7.4.6
   ADP + dUTP <=> ATP + dUDP  (nucleus)
   Genes: NME1 or NME2
   Rhea 28585, 28582; KEGG R02331; MetaNetX MNXR101938

97. ATP:dCDP phosphotransferase (MAR07890), EC 2.7.4.6
   ADP + dCTP <=> ATP + dCDP  (mitochondria)
   Genes: NME3 or NME4 or AK9 or NME6 or NME1 or NME2
   Rhea 27681, 27678; KEGG R02326; MetaNetX MNXR101939

98. ATP:IDP phosphotransferase (MAR07893), EC 2.7.4.6
   ADP + ITP <=> ATP + IDP  (nucleus)
   Genes: NME1 or NME2
   Rhea 30350, 30347; KEGG R00722; MetaNetX MNXR189751

99. ATP:dIDP phosphotransferase (MAR07894), EC 2.7.4.6
   ADP + dITP <=> ATP + dIDP  (mitochondria)
   Genes: NME3 or NME4 or NME7 or AK9 or NME6 or NME1 or NME2
   Rhea 30942, 30939; KEGG R03530; MetaNetX MNXR145773

100. ATP:IDP phosphotransferase (MAR07895), EC 2.7.4.6
   ADP + ITP <=> ATP + IDP  (mitochondria)
   Genes: NME3 or NME4 or AK9 or NME6 or NME1 or NME2
   Rhea 30350, 30347; KEGG R00722; MetaNetX MNXR189751

101. Guanosine 3',5'-cyclic phosphate 5'-nucleotidohydrolase (MAR08083), EC 3.1.4.35
   cGMP + H2O => GMP + H+  (nucleus)
   Genes: PDE6C or PDE4C or PDE10A or PDE4D or PDE1A or PDE1B or PDE11A or PDE6A or PDE6B or PDE5A or PDE6H or PDE3B or PDE1C or PDE9A or PDE7B or PDE3A or PDE4B or PDE6G or PDE2A
   Rhea 16957; KEGG R01234; MetaNetX MNXR189614

102. Guanosine 3',5'-cyclic phosphate 5'-nucleotidohydrolase (MAR08085), EC 3.1.4.17
   cGMP + H2O => GMP + H+  (Golgi apparatus)
   Genes: PDE8A or PDE6C or PDE4C or PDE10A or PDE4D or PDE1A or PDE1B or PDE11A or PDE6A or PDE6B or PDE5A or PDE6H or PDE3B or PDE1C or PDE9A or PDE3A or PDE6G or PDE2A
   Rhea 16957; KEGG R01234; MetaNetX MNXR189614

103. adenosine 3',5'-phosphate 5'-nucleotidohydrolase (MAR08087), EC 3.1.4.17
   cAMP + H2O => AMP + H+  (Golgi apparatus)
   Genes: PDE4A or PDE8A or PDE4C or PDE10A or PDE8B or PDE4D or PDE1A or PDE1B or PDE11A or PDE6H or PDE3B or PDE1C or PDE7B or PDE3A or PDE4B or PDE6G or PDE2A or PDE7A
   Rhea 25277; KEGG R00191; MetaNetX MNXR95886

104. ADP-glucose glucose-1-phosphohydrolase (MAR08443), EC 3.6.1.13
   ADP-glucose + H2O => AMP + glucose-1-phosphate + 2 H+  (cytosol)
   Genes: NUDT5 or ADPRM
   KEGG R00951; MetaNetX MNXR152881

105. ADPmannose sugarphosphohydrolase (MAR08444), EC 3.6.1.13
   ADP-mannose + H2O => AMP + 2 H+ + mannose-1-phosphate  (cytosol)
   Genes: NUDT5 or ADPRM
   KEGG R02677; MetaNetX MNXR107661

106. ATP:cytidine 5'-phosphotransferase (MAR08445), EC 2.7.1.48
   ATP + cytidine => ADP + CMP + H+  (mitochondria)
   Genes: UCK1 or UCK2 or UCKL1
   Rhea 24675, 24674; KEGG R00513; MetaNetX MNXR190860

107. Cytidine aminohydrolase (MAR08446), EC 3.5.4.5
   cytidine + H2O => NH3 + uridine  (nucleus)
   Genes: AICDA
   Rhea 16069; KEGG R01878; MetaNetX MNXR190856 Closed in the default model.

108. adenylate kinase (dCDP) (MAR08461), EC 2.7.4.3
   dCDP + GDP => dCMP + GTP  (cytosol)
   Genes: AK5
   MetaNetX MNXR97057 Closed in the default model.

109. deoxyadenosine aminohydrolase (MAR08473), EC 3.5.4.4
   deoxyadenosine + H2O => deoxyinosine + NH3  (extracellular)
   Genes: ADA
   Rhea 28190; KEGG R02556; MetaNetX MNXR97076

110. ATP diphosphohydrolase (phosphate-forming) (MAR08474), EC 3.6.1.5, 3.6.1.6, 3.6.1.42
   ATP + 2 H2O => AMP + 2 H+ + 2 Pi  (extracellular)
   Genes: ENTPD2 or ENTPD1 or ENTPD3 or ENTPD5 or ENTPD8 or ENTPD4 or ENTPD6
   Rhea 20989, 20988; KEGG R00085; MetaNetX MNXR96128

111. ATP:deoxycitidine 5'-phosphotransferase (MAR08477), EC 2.7.1.145, 2.7.1.213, 2.7.1.74
   ADP + dCMP + H+ <=> ATP + deoxycytidine  (mitochondria)
   Genes: DCK
   Rhea 46040; KEGG R01666; MetaNetX MNXR95433

112. NADPH:oxidized-thioredoxin oxidoreductase (MAR08482), EC 1.8.1.9
   H+ + NADPH + oxidized thioredoxin => NADP+ + thioredoxin  (mitochondria)
   Genes: TXNRD2
   Evidence: PMID 5553404, 5671058
   Rhea 20345; KEGG R02016

113. dUTP nucleotidohydrolase (MAR08483), EC 3.6.1.23
   dUTP + H2O => dUMP + H+ + PPi  (nucleus)
   Genes: DUT
   Rhea 10249, 10248; KEGG R02100; MetaNetX MNXR97822

114. ATP:inosine 5'-phosphotransferase (MAR08484)
   ATP + inosine => ADP + H+ + IMP  (mitochondria)
   Rhea 21141, 21140; KEGG R01131; MetaNetX MNXR188267

115. UDP phosphohydrolase (MAR08485), EC 3.6.1.6
   H2O + UDP => H+ + Pi + UMP  (Golgi apparatus)
   Genes: CANT1 or ENTPD4 or ENTPD6
   Rhea 64877, 64876; KEGG R00155; MetaNetX MNXR188497

116. adenosine:phosphate alpha-D-ribosyltransferase (MAR08486), EC 2.4.2.1
   adenosine + Pi <=> adenine + ribose-1-phosphate  (cytosol)
   Genes: PNP
   Rhea 27642; KEGG R01561; MetaNetX MNXR133777

117. uridine 5'-monophosphate phosphohydrolase (MAR08487), EC 3.1.3.5
   H2O + UMP => Pi + uridine  (extracellular)
   Genes: NT5C3A or NT5E
   Rhea 29360, 29359; KEGG R00963; MetaNetX MNXR188529

118. XTP pyrophosphohydrolase (MAR08488), EC 3.6.1.9
   H2O + XTP => H+ + PPi + xanthosine-5-phosphate  (cytosol)
   Genes: ITPA
   Rhea 28610; KEGG R02720; MetaNetX MNXR188541

119. Inosine 5'-triphosphate pyrophosphohydrolase (MAR08489), EC 3.6.1.9
   H2O + ITP => H+ + IMP + PPi  (cytosol)
   Genes: ITPA
   Rhea 29400, 29399; KEGG R00720; MetaNetX MNXR188549

120. 2'-deoxycytidine 5'-monophosphate phosphohydrolase (MAR08493), EC 3.1.3.2
   dCMP + H2O => deoxycytidine + Pi  (lysosome)
   Genes: ACP2
   Rhea 29363; KEGG R01664; MetaNetX MNXR102033

121. 2'-deoxyadenosine 5'-monophosphate phosphohydrolase (MAR08494), EC 3.1.3.2
   dAMP + H2O => deoxyadenosine + Pi  (lysosome)
   Genes: ACP2
   Rhea 29371; KEGG R02088; MetaNetX MNXR102036

122. 2'-deoxyguanosine 5'-monophosphate phosphohydrolase (MAR08495), EC 3.1.3.2
   dGMP + H2O => deoxyguanosine + Pi  (lysosome)
   Genes: ACP2
   Rhea 29379; KEGG R01968; MetaNetX MNXR145799

123. ATP:dUMP phosphotransferase (MAR04640), EC 2.7.4.4, 2.7.4.9
   ATP + dUMP => ADP + dUDP  (mitochondria)
   Evidence: PMID 13363863
   Rhea 30656, 30655; KEGG R02098; MetaNetX MNXR105160

124. ATP:deoxyuridine 5'-phosphotransferase (MAR06625), EC 2.7.1.21
   ATP + deoxyuridine => ADP + dUMP + H+  (mitochondria)
   Genes: TK2
   Rhea 28206; KEGG R02099; MetaNetX MNXR97817

125. 2'-deoxyuridine 5'-monophosphate phosphohydrolase (MAR06626), EC 3.1.3.-
   dUMP + H2O => deoxyuridine + Pi  (mitochondria)
   Genes: NT5C or NT5M
   Rhea 29355; KEGG R02102; MetaNetX MNXR102028

Genes: NUDT9, DUT, CMPK1, ENTPD1, ENTPD3, ENTPD8, CMPK2, TK1, ADK, DCK, ENTPD2, DNM2, DNM1L, DNM1, EFL1, EEF1A1, GFM2, EEF2, GFM1, CANT1, ENTPD5, ENTPD4, ENTPD6, DNM3, UCK1, UCK2, UCKL1, PAPSS1, PAPSS2, TK2, DCTD, DCTPP1, DGUOK, UPP2, UPP1, GART, NT5C, NT5M, POLE4, POLE3, POLD1, POLD3, POLD2, POLD4, POLA2, POLA1, POLE2, POLE, REV3L, POLQ, POLB, POLI, RFC5, TENT4A, POLK, POLM, POLN, POLG, POLL, POLH, POLG2, POLR3G, POLR3GL, PAPOLA, PAPOLG, TENT2, PAPOLB, TUT7, TUT4, TUT1, POLR2J, POLR3B, POLR2B, POLR3E, POLR1H, POLR1A, POLR2E, POLRMT, POLR2F, POLR3H, POLR2C, POLR2I, MTPAP, POLR1B, POLR3F, POLR1E, POLR2D, POLR2K, POLR3A, POLR3K, POLR2H, POLR2G, POLR3D, POLR1C, POLR2L, POLR2A, POLR3C, POLR1D, RAD1, RAD9A, TREX2, TREX1, NT5C2, NT5C1A, NT5E, NT5C3B, NT5C1B, NT5C3A, AK5, AK3, NME3, NME4, NME7, NME6, NME1, NME2, ITPA, AK9, PDE6C, PDE4C, PDE10A, PDE4D, PDE1A, PDE1B, PDE11A, PDE6A, PDE6B, PDE5A, PDE6H, PDE3B, PDE1C, PDE9A, PDE7B, PDE3A, PDE4B, PDE6G, PDE2A, PDE8A, PDE4A, PDE8B, PDE7A, NUDT5, ADPRM, AICDA, ADA, TXNRD2, PNP, ACP2